Cardiolipin Biosynthesis CL(10:0/13:0/16:0/23:0) (SMP0177049, PW178741)

Organism: Homo sapiens
Category: Metabolic

Summary:
Cardiolipin (CL) is an important component of the inner mitochondrial membrane where it constitutes about 20% of the total lipid composition. It is essential for the optimal function of numerous enzymes that are involved in mitochondrial energy metabolism (Wikipedia). Cardiolipin biosynthesis occurs mainly in the mitochondria, but there also exists an alternative synthesis route for CDP-diacylglycerol that takes place in the endoplasmic reticulum. This second route may supplement this pathway. All membrane-localized enzymes are coloured dark green in the image. First, dihydroxyacetone phosphate (or glycerone phosphate) from glycolysis is used by the cytosolic enzyme glycerol-3-phosphate dehydrogenase [NAD(+)] to synthesize sn-glycerol 3-phosphate. Second, the mitochondrial outer membrane enzyme glycerol-3-phosphate acyltransferase esterifies an acyl-group to the sn-1 position of sn-glycerol 3-phosphate to form 1-acyl-sn-glycerol 3-phosphate (lysophosphatidic acid or LPA). Third, the enzyme 1-acyl-sn-glycerol-3-phosphate acyltransferase converts LPA into phosphatidic acid (PA or 1,2-diacyl-sn-glycerol 3-phosphate) by esterifying an acyl-group to the sn-2 position of the glycerol backbone. PA is then transferred to the inner mitochondrial membrane to continue cardiolipin synthesis. Fourth, magnesium-dependent phosphatidate cytidylyltransferase catalyzes the conversion of PA into CDP-diacylglycerol. Fifth, CDP-diacylglycerol--glycerol-3-phosphate 3-phosphatidyltransferase synthesizes phosphatidylglycerophosphate (PGP). Sixth, phosphatidylglycerophosphatase and protein-tyrosine phosphatase dephosphorylates PGP to form phosphatidylglycerol (PG). Last, cardiolipin synthase catalyzes the synthesis of cardiolipin by transferring a phosphatidyl group from a second CDP-diacylglycerol to PG. It requires a divalent metal cation cofactor.

Reactions among these elements:
1. Dihydroxyacetone phosphate + NADH => Glycerol 3-phosphate + NAD; catalysed by Glycerol-3-phosphate dehydrogenase [NAD(+)], cytoplasmic (GPD1)
2. Decanoyl-CoA + Glycerol 3-phosphate => Coenzyme A + LysoPA(10:0/0:0); catalysed by Glycerol-3-phosphate acyltransferase (GPAM), glycerol-3-phosphate acyltransferase
3. LysoPA(10:0/0:0) + Tridecanoyl-CoA => Coenzyme A + PA(10:0/13:0); catalysed by 1-Acyl-sn-glycerol-3-phosphate acyltransferase epsilon

Proteins:
Glycerol-3-phosphate dehydrogenase [NAD(+)], cytoplasmic (GPD1, P21695); 1-Acyl-sn-glycerol-3-phosphate acyltransferase epsilon (AGPAT5, Q9NUQ2); Phosphatidate cytidylyltransferase 2 (CDS2, O95674); CDP-diacylglycerol--glycerol-3-phosphate 3-phosphatidyltransferase, mitochondrial (PGS1, Q32NB8); Phosphatidylglycerophosphatase and protein-tyrosine phosphatase 1 (PTPMT1, Q8WUK0); Cardiolipin synthase (CRLS1, Q9UJA2); Glycerol-3-phosphate acyltransferase

Genes in the diagram:
GPAM

Metabolites:
Coenzyme A; Cytidine monophosphate; Cytidine triphosphate; Decanoyl-CoA; Dihydroxyacetone phosphate; Glycerol 3-phosphate; Hydrogen Ion; LysoPA(10:0/0:0); NAD; NADH; PA(10:0/13:0); PG(16:0/16:0); Phosphate; Pyrophosphate; Tridecanoyl-CoA; Water

References:
PMID 16678169, PMID 21173190, PMID 22409430, PMID 16460752, PMID 24549054, PMID 7772607, PMID 14702039, PMID 17974005